Path2Models BMID000000141005: Penicillin and cephalosporin biosynthesis
Organism: Pseudoxanthomonas spadix (strain BD-a59)
2 reactions and 3 genes.
The model assigns no subsystems; reactions are grouped by the KEGG pathway of their KEGG reaction, so a group may be only a fragment of its pathway. Arrows are two-way because the pipeline did not curate directions.

- H2O + penicillin ⇌ 6-aminopenicillanic acid zwitterion + fatty acid anion in the intracellular. Penicillin amidohydrolase (EC 3.5.1.11), encoded by DSC_11110 or MetaCyc_GH5V_1411_MONOMER.
- H2O + penicillin ⇌ penicilloic acid in the intracellular. Penicillin hydrolase (EC 3.5.2.6), encoded by DSC_05210.